One subsystem of 1283.980 (emmamglass/PATHGENN), a genome-scale metabolic model of Staphylococcus haemolyticus: 16 reactions and 9 genes.
The model file names no subsystems; reactions are grouped by the subsystem or pathway that their identifiers have in BiGG, VMH, KEGG or MetaCyc, so a group may be only a fragment of its pathway.
Gene identifiers with a prefix, such as sha:SH0461, appear to be sequence matches in KEGG and can belong to other species.

reaction | equation | compartment | EC | gene rule | PMID
(S)-2-acetolactate pyruvate-lyase (carboxylating) | 2 Pyruvate + H+ => CO2 + (2S)-2-hydroxy-2-methyl-3-oxobutanoate | cytosol | 2.2.1.6, 4.1.3.18 | sha:SH0461 or sha:SH0979 or sha:SH0978 | -
(R)-2,3-Dihydroxy-3-methylbutanoate:NADP+ oxidoreductase (isomerizing) | NADPH + H+ + (2S)-2-hydroxy-2-methyl-3-oxobutanoate <=> NADP + (2R)-2,3-dihydroxy-3-methylbutanoate | cytosol | 1.1.1.86 | sha:SH0977 | -
(R)-2,3-Dihydroxy-3-methylbutanoate hydro-lyase | (2R)-2,3-dihydroxy-3-methylbutanoate => H2O + 3-Methyl-2-oxobutanoate | cytosol | 4.2.1.9 | sha:SH0980 | -
2-Isopropylmalate Synthase | H2O + Acetyl-CoA + 3-Methyl-2-oxobutanoate => 2-Isopropylmalate + CoA + H+ | cytosol | 2.3.3.13, 4.1.3.12 | sha:SH0976 | -
Isopropylmalate Isomerase | 2-Isopropylmalate <=> H2O + 2-Isopropylmaleate | cytosol | 4.2.1.33 | sha:SH0973 or sha:SH0974 | -
Isopropylmalate Isomerase | 3-Isopropylmalate <=> 2-Isopropylmaleate + H2O | cytosol | 4.2.1.33 | sha:SH0973 or sha:SH0974 | -
(S)-2-Acetolactate methylmutase | (2S)-2-hydroxy-2-methyl-3-oxobutanoate <=> 2-Oxo-3-hydroxyisovalerate | cytosol | 1.1.1.86, 5.4.99.3 | sha:SH0977 | -
(R)-2,3-Dihydroxy-3-methylbutanoate:NADP+ oxidoreductase | NADP + 2,3-Dihydroxy-isovalerate <=> NADPH + H+ + 2-Oxo-3-hydroxyisovalerate | cytosol | 1.1.1.86 | sha:SH0977 | -
Dihydroxy-Acid Dehydratase | 2,3-Dihydroxy-3-methylvalerate => H2O + 3MOP | cytosol | 4.2.1.9 | sha:SH0980 | -
(2R,3S)-3-isopropylmalate:NAD+ oxidoreductase | 3-Isopropylmalate + NAD <=> 2-isopropyl-3-oxosuccinate + NADH + H+ | cytosol | 1.1.1.85 | sha:SH0975 | -
(R)-2,3-Dihydroxy-3-methylpentanoate:NADP+ oxidoreductase | NADP + 2,3-Dihydroxy-3-methylvalerate <=> NADPH + H+ + (R)-3-Hydroxy-3-methyl-2-oxopentanoate | cytosol | 1.1.1.86 | sha:SH0977 | -
(S)-2-Aceto-2-hydroxybutanoate:NADP+ oxidoreductase (isomerizing) | 2-Aceto-2-hydroxybutanoate <=> (R)-3-Hydroxy-3-methyl-2-oxopentanoate | cytosol | 1.1.1.86, 5.4.99.3 | sha:SH0977 | -
(R)-2-Methylmalate Hydro-Lyase | D-Citramalate <=> H2O + Citraconate | cytosol | 4.2.1.35 | sha:SH0973 or sha:SH0974 | -
2-methylmaleate hydratase | Citraconate + H2O <=> D-erythro-3-Methylmalate | cytosol | - | sha:SH0973 or sha:SH0974 | -
(2R,3S)-3-methylmalate:NAD+ oxidoreductase | D-erythro-3-Methylmalate + NAD => NADH + CO2 + 2-Oxobutyrate | cytosol | 1.1.1.85 | sha:SH0975 | -
Acetolactate Synthase | Pyruvate + H+ + 2-Oxobutyrate <=> CO2 + 2-Aceto-2-hydroxybutanoate | cytosol | 2.2.1.6 | sha:SH0461 or sha:SH0979 or sha:SH0978 | -

Genes: sha:SH0461, sha:SH0979, sha:SH0978, sha:SH0980, sha:SH0975, sha:SH0976, sha:SH0977, sha:SH0973, sha:SH0974

Subsystem: Valine, leucine and isoleucine biosynthesis